# De Novo Triacylglycerol Biosynthesis TG(18:2(9Z,12Z)/14:0/20:2(11Z,14Z)) (SMP0033222, PW034124)

Organism: Homo sapiens
Category: Metabolite Pathway / Metabolic

## Summary
A triglyceride (TG, triacylglycerol, TAG, or triacylglyceride) is an ester derived from glycerol and three fatty acids. Triglycerides are the main constituents of body fat in humans and other animals, as well as vegetable fat. They are also present in the blood to enable the bidirectional transference of adipose fat and blood glucose from the liver, and are a major component of human skin oils. (Wikipedia) De novo biosynthesis of triglycerides is also known as the phosphatidic acid pathway, and it is mainly associated with the liver and adipose tissue. All membrane-localized enzymes are coloured dark green in the image. First, dihydroxyacetone phosphate (or glycerone phosphate) from glycolysis is used by the cytosolic enzyme glycerol-3-phosphate dehydrogenase [NAD(+)] to synthesize sn-glycerol 3-phosphate. Second, the mitochondrial outer membrane enzyme glycerol-3-phosphate acyltransferase esterifies an acyl-group to the sn-1 position of sn-glycerol 3-phosphate to form 1-acyl-sn-glycerol 3-phosphate (lysophosphatidic acid or LPA). The next three steps are localized to the endoplasmic reticulum membrane. The enzyme 1-acyl-sn-glycerol-3-phosphate acyltransferase converts LPA into phosphatidic acid (1,2-diacyl-sn-glycerol 3-phosphate) by esterifying an acyl-group to the sn-2 position of the glycerol backbone. Next, magnesium-dependent phosphatidate phosphatase catalyzes the conversion of phosphatidic acid into diacylglycerol. Last, the enzyme diacylglycerol O-acyltransferase synthesizes triacylglycerol from diacylglycerol and a fatty acyl-CoA.

## Steps
1. NADH + Dihydroxyacetone phosphate + Hydrogen Ion => NAD + Glycerol 3-phosphate; enzyme: Glycerol-3-phosphate dehydrogenase [NAD(+)], cytoplasmic (GPD1)
2. Linoleoyl-CoA + Glycerol 3-phosphate => Coenzyme A + LPA(18:2(9Z,12Z)/0:0); enzyme: Glycerol-3-phosphate acyltransferase 1, mitochondrial (GPAM)
3. LPA(18:2(9Z,12Z)/0:0) + Tetradecanoyl-CoA => Coenzyme A + PA(18:2(9Z,12Z)/14:0); enzyme: 1-acyl-sn-glycerol-3-phosphate acyltransferase alpha (AGPAT1)
4. Water + PA(18:2(9Z,12Z)/14:0) => DG(18:2(9Z,12Z)/14:0/0:0) + Phosphate; enzyme: Phosphatidate phosphatase LPIN1 (LPIN1)
5. DG(18:2(9Z,12Z)/14:0/0:0) + Eicosadienoyl-CoA => Coenzyme A + TG(18:2(9Z,12Z)/14:0/20:2(11Z,14Z)); enzyme: Diacylglycerol O-acyltransferase 1 (DGAT1)

## Linked pathways
Glycolysis via Dihydroxyacetone phosphate

## Proteins
Glycerol-3-phosphate acyltransferase 1, mitochondrial (GPAM, Q9HCL2); Glycerol-3-phosphate dehydrogenase [NAD(+)], cytoplasmic (GPD1, P21695); 1-acyl-sn-glycerol-3-phosphate acyltransferase alpha (AGPAT1, Q99943); Diacylglycerol O-acyltransferase 1 (DGAT1, O75907); Phosphatidate phosphatase LPIN1 (LPIN1, Q14693)

## Metabolites
Coenzyme A; DG(18:2(9Z,12Z)/14:0/0:0); Dihydroxyacetone phosphate; Eicosadienoyl-CoA; Glycerol 3-phosphate; Hydrogen Ion; LPA(18:2(9Z,12Z)/0:0); Linoleoyl-CoA; NAD; NADH; PA(18:2(9Z,12Z)/14:0); Phosphate; TG(18:2(9Z,12Z)/14:0/20:2(11Z,14Z)); Tetradecanoyl-CoA; Water

## References
PMID 18238778, PMID 21873652, PMID 16214399, PMID 8944226, PMID 24549054, PMID 7772607, PMID 14702039, PMID 17974005